One subsystem of Ca. Dehalobacter alkaniphilus DAD (LMSE/Dehalobacter_modelling), a genome-scale metabolic model of an organism or community that the file does not name: 5 reactions.
The model file names no subsystems; reactions are grouped by the subsystem or pathway that their identifiers have in BiGG, VMH, KEGG or MetaCyc, so a group may be only a fragment of its pathway.

reaction | equation | compartment | EC | gene rule | PMID
ATP phosphohydrolase (polar-amino-acid-importing) | L-Arginine [extracellular space] + ATP [cytosol] + H2O [cytosol] → ADP [cytosol] + L-Arginine [cytosol] + H+ [cytosol] + Phosphate [cytosol] | several | 3.6.3.21 | - | - Closed in the default model.
ATP phosphohydrolase (polar-amino-acid-importing) | ATP [cytosol] + H2O [cytosol] + L-Threonine [extracellular space] → ADP [cytosol] + H+ [cytosol] + Phosphate [cytosol] + L-Threonine [cytosol] | several | - | - | - Closed in the default model.
ATP phosphohydrolase (polar-amino-acid-importing) | L-Asparagine [extracellular space] + ATP [cytosol] + H2O [cytosol] → ADP [cytosol] + L-Asparagine [cytosol] + H+ [cytosol] + Phosphate [cytosol] | several | - | - | - Closed in the default model.
ATP phosphohydrolase (polar-amino-acid-importing) | ATP [cytosol] + H2O [cytosol] + L-Lysine [extracellular space] → ADP [cytosol] + H+ [cytosol] + L-Lysine [cytosol] + Phosphate [cytosol] | several | 3.6.3.21 | - | - Closed in the default model.
ATP phosphohydrolase (polar-amino-acid-importing) | ATP [cytosol] + Glycine [extracellular space] + H2O [cytosol] → ADP [cytosol] + Glycine [cytosol] + H+ [cytosol] + Phosphate [cytosol] | several | - | - | - Closed in the default model.

Subsystem: ATP-driven transport